filtered-Reactions.tbl (DriesClose/Validation-PaRMMoSaHN): muropeptide degradation
Organism: an organism or community that the file does not name
12 reactions and 1 gene.

1. L-cysteinylglycine dipeptidase, EC 3.4.13.18
   H2O + Cys-Gly -> Glycine + L-Cysteine  (cytosol)
   Genes: EGBHEG_25265

2. Nalpha-(beta-alanyl)-L-histidine hydrolase, EC 3.4.13.18
   H2O + Carnosine <-> beta-Alanine + L-Histidine  (cytosol)
   Genes: EGBHEG_25265

3. alpha-Aminobutyryl histidine hydrolase, EC 3.4.13.18
   H2O + Homocarnosine <-> L-Histidine + GABA  (cytosol)
   Genes: EGBHEG_25265

4. L-alanyl-gamma-L-glutamate peptidase, EC 3.4.13.18
   H2O + L-alanine-L-glutamate <-> L-Glutamate + L-Alanine  (cytosol)
   Genes: EGBHEG_25265

5. aminopeptidase, EC 3.4.13.18
   H2O + ala-L-asp-L -> L-Aspartate + L-Alanine  (cytosol)
   Genes: EGBHEG_25265

6. aminopeptidase, EC 3.4.13.18
   H2O + Gly-Met -> L-Methionine + Glycine  (cytosol)
   Genes: EGBHEG_25265

7. aminopeptidase, EC 3.4.13.18
   H2O + gly-asp-L -> L-Aspartate + Glycine  (cytosol)
   Genes: EGBHEG_25265

8. aminopeptidase, EC 3.4.13.18
   H2O + Ala-Gln -> L-Glutamine + L-Alanine  (cytosol)
   Genes: EGBHEG_25265

9. aminopeptidase, EC 3.4.13.18
   H2O + L-alanylglycine -> L-Alanine + Glycine  (cytosol)
   Genes: EGBHEG_25265

10. aminopeptidase, EC 3.4.13.18
   H2O + Ala-His -> L-Alanine + L-Histidine  (cytosol)
   Genes: EGBHEG_25265

11. aminopeptidase, EC 3.4.13.18
   H2O + Ala-Leu -> L-Alanine + L-Leucine  (cytosol)
   Genes: EGBHEG_25265

12. aminopeptidase, EC 3.4.13.18
   H2O + Gly-Gln -> L-Glutamine + Glycine  (cytosol)
   Genes: EGBHEG_25265